De Novo Triacylglycerol Biosynthesis TG(8:0/17:0/i-14:0) (SMP0102846, PW103886)

Organism: Mus musculus
Category: Metabolic

Summary:
A triglyceride (TG, triacylglycerol, TAG, or triacylglyceride) is an ester derived from glycerol and three fatty acids. Triglycerides are the main constituents of body fat in humans and other animals, as well as vegetable fat. They are also present in the blood to enable the bidirectional transference of adipose fat and blood glucose from the liver, and are a major component of human skin oils (Wikipedia). De novo biosynthesis of triglycerides is also known as the phosphatidic acid pathway, and it is mainly associated with the liver and adipose tissue. All membrane-localized enzymes are coloured dark green in the image. First, dihydroxyacetone phosphate (or glycerone phosphate) from glycolysis is used by the cytosolic enzyme glycerol-3-phosphate dehydrogenase [NAD(+)] to synthesize sn-glycerol 3-phosphate. Second, the mitochondrial outer membrane enzyme glycerol-3-phosphate acyltransferase esterifies an acyl-group to the sn-1 position of sn-glycerol 3-phosphate to form 1-acyl-sn-glycerol 3-phosphate (lysophosphatidic acid or LPA). The next three steps are localized to the endoplasmic reticulum membrane. The enzyme 1-acyl-sn-glycerol-3-phosphate acyltransferase converts LPA into phosphatidic acid (1,2-diacyl-sn-glycerol 3-phosphate) by esterifying an acyl-group to the sn-2 position of the glycerol backbone. Next, magnesium-dependent phosphatidate phosphatase catalyzes the conversion of phosphatidic acid into diacylglycerol. Last, the enzyme diacylglycerol O-acyltransferase synthesizes triacylglycerol from diacylglycerol and a fatty acyl-CoA.

Steps:
1. NADH + Dihydroxyacetone phosphate + Hydrogen Ion => NAD + Glycerol 3-phosphate; catalysed by Glycerol-3-phosphate dehydrogenase [NAD(+)], cytoplasmic (Gpd1)
2. Octanoyl-CoA + Glycerol 3-phosphate => Coenzyme A + LPA(8:0/0:0); catalysed by Glycerol-3-phosphate acyltransferase 1, mitochondrial (Gpam)
3. Transport: LPA(8:0/0:0) [Mitochondrial Outer Membrane] => LPA(8:0/0:0) [Endoplasmic Reticulum Membrane]
4. LPA(8:0/0:0) + Heptadecanoyl-CoA => Coenzyme A + PA(8:0/17:0); catalysed by 1-acyl-sn-glycerol-3-phosphate acyltransferase beta (Agpat2)
5. Water + PA(8:0/17:0) => Phosphate + DG(8:0/17:0/0:0); catalysed by Phosphatidate phosphatase LPIN1 (Lpin1)
6. Isotetradecanoyl-CoA + DG(8:0/17:0/0:0) => Coenzyme A + TG(8:0/17:0/i-14:0); catalysed by Diacylglycerol O-acyltransferase 1 (Dgat1)

Linked pathways:
Glycolysis via Dihydroxyacetone phosphate

Proteins:
Diacylglycerol O-acyltransferase 1 (Dgat1, Q9Z2A7); Glycerol-3-phosphate acyltransferase 1, mitochondrial (Gpam, Q61586); Phosphatidate phosphatase LPIN1 (Lpin1, Q91ZP3); 1-acyl-sn-glycerol-3-phosphate acyltransferase beta (Agpat2, Q8K3K7); Glycerol-3-phosphate dehydrogenase [NAD(+)], cytoplasmic (Gpd1, P13707)

Metabolites:
Coenzyme A; DG(8:0/17:0/0:0); Dihydroxyacetone phosphate; Glycerol 3-phosphate; Heptadecanoyl-CoA; Hydrogen Ion; Isotetradecanoyl-CoA; LPA(8:0/0:0); NAD; NADH; Octanoyl-CoA; PA(8:0/17:0); Phosphate; TG(8:0/17:0/i-14:0); Water